Protein assembly in Homo sapiens
Subsystem of blankName (saracardoso/Metabolic_Models), a genome-scale metabolic model of Homo sapiens. It holds 24 reactions and 13 genes.

1. MAR05151
   1827 ATP + 13 glycyl-tRNA(gly) + 1828 H2O + 63 L-alanyl-tRNA(ala) + 27 L-arginyl-tRNA(arg) + 17 L-asparaginyl-tRNA(asn) + 36 L-aspartyl-tRNA(asp) + 35 L-cysteinyl-tRNA(cys) + 20 L-glutaminyl-tRNA(gln) + 62 L-glutamyl-tRNA(glu) + 16 L-histidyl-tRNA(his) + 9 L-isoleucyl-tRNA(ile) + 64 L-leucyl-tRNA(leu) + 60 L-lysyl-tRNA(lys) + 7 L-methionyl-tRNA(met) + 35 L-phenylalanyl-tRNA(phe) + 24 L-prolyl-tRNA(pro) + 28 L-seryl-tRNA(ser) + 29 L-threonyl-tRNA(thr) + 2 L-tryptophanyl-tRNA(trp) + 19 L-tyrosyl-tRNA(tyr) + 43 L-valyl-tRNA(val) => 1827 ADP + albumin + 2425 H+ + 1827 Pi + 63 tRNA(ala) + 27 tRNA(arg) + 17 tRNA(asn) + 36 tRNA(asp) + 35 tRNA(cys) + 20 tRNA(gln) + 62 tRNA(glu) + 13 tRNA(gly) + 16 tRNA(his) + 9 tRNA(ile) + 64 tRNA(leu) + 60 tRNA(lys) + 7 tRNA(met) + 35 tRNA(phe) + 24 tRNA(pro) + 28 tRNA(ser) + 29 tRNA(thr) + 2 tRNA(trp) + 19 tRNA(tyr) + 43 tRNA(val)  (cytosol)
   Genes: ALB Closed in the default model.

2. MAR05152
   1269 ATP + 16 glycyl-tRNA(gly) + 1270 H2O + 34 L-alanyl-tRNA(ala) + 16 L-arginyl-tRNA(arg) + 19 L-asparaginyl-tRNA(asn) + 25 L-aspartyl-tRNA(asp) + 3 L-cysteinyl-tRNA(cys) + 17 L-glutaminyl-tRNA(gln) + 29 L-glutamyl-tRNA(glu) + 9 L-histidyl-tRNA(his) + 20 L-isoleucyl-tRNA(ile) + 59 L-leucyl-tRNA(leu) + 26 L-lysyl-tRNA(lys) + 14 L-methionyl-tRNA(met) + 25 L-phenylalanyl-tRNA(phe) + 16 L-prolyl-tRNA(pro) + 30 L-seryl-tRNA(ser) + 29 L-threonyl-tRNA(thr) + 3 L-tryptophanyl-tRNA(trp) + 9 L-tyrosyl-tRNA(tyr) + 24 L-valyl-tRNA(val) => 1269 ADP + antichymotrypsin + 1680 H+ + 1269 Pi + 34 tRNA(ala) + 16 tRNA(arg) + 19 tRNA(asn) + 25 tRNA(asp) + 3 tRNA(cys) + 17 tRNA(gln) + 29 tRNA(glu) + 16 tRNA(gly) + 9 tRNA(his) + 20 tRNA(ile) + 59 tRNA(leu) + 26 tRNA(lys) + 14 tRNA(met) + 25 tRNA(phe) + 16 tRNA(pro) + 30 tRNA(ser) + 29 tRNA(thr) + 3 tRNA(trp) + 9 tRNA(tyr) + 24 tRNA(val)  (cytosol)
   Genes: SERPINA3 Closed in the default model.

3. MAR05153
   1254 ATP + 24 glycyl-tRNA(gly) + 1255 H2O + 26 L-alanyl-tRNA(ala) + 7 L-arginyl-tRNA(arg) + 19 L-asparaginyl-tRNA(asn) + 24 L-aspartyl-tRNA(asp) + 3 L-cysteinyl-tRNA(cys) + 18 L-glutaminyl-tRNA(gln) + 32 L-glutamyl-tRNA(glu) + 13 L-histidyl-tRNA(his) + 20 L-isoleucyl-tRNA(ile) + 51 L-leucyl-tRNA(leu) + 34 L-lysyl-tRNA(lys) + 10 L-methionyl-tRNA(met) + 27 L-phenylalanyl-tRNA(phe) + 19 L-prolyl-tRNA(pro) + 25 L-seryl-tRNA(ser) + 30 L-threonyl-tRNA(thr) + 3 L-tryptophanyl-tRNA(trp) + 6 L-tyrosyl-tRNA(tyr) + 27 L-valyl-tRNA(val) => 1254 ADP + antitrypsin + 1657 H+ + 1254 Pi + 26 tRNA(ala) + 7 tRNA(arg) + 19 tRNA(asn) + 24 tRNA(asp) + 3 tRNA(cys) + 18 tRNA(gln) + 32 tRNA(glu) + 24 tRNA(gly) + 13 tRNA(his) + 20 tRNA(ile) + 51 tRNA(leu) + 34 tRNA(lys) + 10 tRNA(met) + 27 tRNA(phe) + 19 tRNA(pro) + 25 tRNA(ser) + 30 tRNA(thr) + 3 tRNA(trp) + 6 tRNA(tyr) + 27 tRNA(val)  (cytosol)
   Genes: SERPINA1 Closed in the default model.

4. MAR05154
   13683 ATP + 207 glycyl-tRNA(gly) + 13684 H2O + 275 L-alanyl-tRNA(ala) + 150 L-arginyl-tRNA(arg) + 247 L-asparaginyl-tRNA(asn) + 233 L-aspartyl-tRNA(asp) + 25 L-cysteinyl-tRNA(cys) + 230 L-glutaminyl-tRNA(gln) + 298 L-glutamyl-tRNA(glu) + 115 L-histidyl-tRNA(his) + 285 L-isoleucyl-tRNA(ile) + 533 L-leucyl-tRNA(leu) + 357 L-lysyl-tRNA(lys) + 79 L-methionyl-tRNA(met) + 224 L-phenylalanyl-tRNA(phe) + 171 L-prolyl-tRNA(pro) + 392 L-seryl-tRNA(ser) + 300 L-threonyl-tRNA(thr) + 37 L-tryptophanyl-tRNA(trp) + 151 L-tyrosyl-tRNA(tyr) + 252 L-valyl-tRNA(val) => 13683 ADP + apoB100 + 18220 H+ + 13683 Pi + 275 tRNA(ala) + 150 tRNA(arg) + 247 tRNA(asn) + 233 tRNA(asp) + 25 tRNA(cys) + 230 tRNA(gln) + 298 tRNA(glu) + 207 tRNA(gly) + 115 tRNA(his) + 285 tRNA(ile) + 533 tRNA(leu) + 357 tRNA(lys) + 79 tRNA(met) + 224 tRNA(phe) + 171 tRNA(pro) + 392 tRNA(ser) + 300 tRNA(thr) + 37 tRNA(trp) + 151 tRNA(tyr) + 252 tRNA(val)  (cytosol)
   Genes: APOB Closed in the default model.

5. MAR05155
   372 ATP + 6 glycyl-tRNA(gly) + 373 H2O + 11 L-alanyl-tRNA(ala) + 9 L-arginyl-tRNA(arg) + L-asparaginyl-tRNA(asn) + 8 L-aspartyl-tRNA(asp) + 2 L-cysteinyl-tRNA(cys) + 7 L-glutaminyl-tRNA(gln) + 5 L-glutamyl-tRNA(glu) + L-histidyl-tRNA(his) + 4 L-isoleucyl-tRNA(ile) + 20 L-leucyl-tRNA(leu) + 4 L-lysyl-tRNA(lys) + 5 L-methionyl-tRNA(met) + 3 L-phenylalanyl-tRNA(phe) + 9 L-prolyl-tRNA(pro) + 8 L-seryl-tRNA(ser) + 6 L-threonyl-tRNA(thr) + 4 L-tyrosyl-tRNA(tyr) + 11 L-valyl-tRNA(val) => 372 ADP + apo-[ACP] + 496 H+ + 372 Pi + 11 tRNA(ala) + 9 tRNA(arg) + tRNA(asn) + 8 tRNA(asp) + 2 tRNA(cys) + 7 tRNA(gln) + 5 tRNA(glu) + 6 tRNA(gly) + tRNA(his) + 4 tRNA(ile) + 20 tRNA(leu) + 4 tRNA(lys) + 5 tRNA(met) + 3 tRNA(phe) + 9 tRNA(pro) + 8 tRNA(ser) + 6 tRNA(thr) + 4 tRNA(tyr) + 11 tRNA(val)  (cytosol) Closed in the default model.

6. MAR05156
   261 ATP + 3 glycyl-tRNA(gly) + 262 H2O + 3 L-alanyl-tRNA(ala) + L-arginyl-tRNA(arg) + L-asparaginyl-tRNA(asn) + 13 L-aspartyl-tRNA(asp) + L-cysteinyl-tRNA(cys) + 3 L-glutaminyl-tRNA(gln) + 9 L-glutamyl-tRNA(glu) + L-histidyl-tRNA(his) + 8 L-isoleucyl-tRNA(ile) + 10 L-leucyl-tRNA(leu) + 7 L-lysyl-tRNA(lys) + 5 L-methionyl-tRNA(met) + 3 L-phenylalanyl-tRNA(phe) + 5 L-prolyl-tRNA(pro) + 3 L-seryl-tRNA(ser) + L-threonyl-tRNA(thr) + 4 L-tyrosyl-tRNA(tyr) + 6 L-valyl-tRNA(val) => 261 ADP + 334 H+ + mitoApo-[ACP] + 261 Pi + 3 tRNA(ala) + tRNA(arg) + tRNA(asn) + 13 tRNA(asp) + tRNA(cys) + 3 tRNA(gln) + 9 tRNA(glu) + 3 tRNA(gly) + tRNA(his) + 8 tRNA(ile) + 10 tRNA(leu) + 7 tRNA(lys) + 5 tRNA(met) + 3 tRNA(phe) + 5 tRNA(pro) + 3 tRNA(ser) + tRNA(thr) + 4 tRNA(tyr) + 6 tRNA(val)  (cytosol) Closed in the default model.

7. MAR05157
   249 ATP + 3 glycyl-tRNA(gly) + 250 H2O + 5 L-alanyl-tRNA(ala) + 4 L-arginyl-tRNA(arg) + L-asparaginyl-tRNA(asn) + 4 L-aspartyl-tRNA(asp) + 3 L-glutaminyl-tRNA(gln) + 8 L-glutamyl-tRNA(glu) + 4 L-isoleucyl-tRNA(ile) + 12 L-leucyl-tRNA(leu) + 9 L-lysyl-tRNA(lys) + 2 L-methionyl-tRNA(met) + 4 L-phenylalanyl-tRNA(phe) + 4 L-prolyl-tRNA(pro) + 9 L-seryl-tRNA(ser) + 3 L-threonyl-tRNA(thr) + L-tryptophanyl-tRNA(trp) + 7 L-valyl-tRNA(val) => 249 ADP + apoC1 + 333 H+ + 249 Pi + 5 tRNA(ala) + 4 tRNA(arg) + tRNA(asn) + 4 tRNA(asp) + 3 tRNA(gln) + 8 tRNA(glu) + 3 tRNA(gly) + 4 tRNA(ile) + 12 tRNA(leu) + 9 tRNA(lys) + 2 tRNA(met) + 4 tRNA(phe) + 4 tRNA(pro) + 9 tRNA(ser) + 3 tRNA(thr) + tRNA(trp) + 7 tRNA(val)  (cytosol)
   Genes: APOC1

8. MAR05158
   303 ATP + 5 glycyl-tRNA(gly) + 304 H2O + 7 L-alanyl-tRNA(ala) + 2 L-arginyl-tRNA(arg) + L-asparaginyl-tRNA(asn) + 4 L-aspartyl-tRNA(asp) + 8 L-glutaminyl-tRNA(gln) + 8 L-glutamyl-tRNA(glu) + L-isoleucyl-tRNA(ile) + 15 L-leucyl-tRNA(leu) + 6 L-lysyl-tRNA(lys) + 3 L-methionyl-tRNA(met) + 4 L-phenylalanyl-tRNA(phe) + 5 L-prolyl-tRNA(pro) + 9 L-seryl-tRNA(ser) + 10 L-threonyl-tRNA(thr) + L-tryptophanyl-tRNA(trp) + 5 L-tyrosyl-tRNA(tyr) + 7 L-valyl-tRNA(val) => 303 ADP + apoC2 + 400 H+ + 303 Pi + 7 tRNA(ala) + 2 tRNA(arg) + tRNA(asn) + 4 tRNA(asp) + 8 tRNA(gln) + 8 tRNA(glu) + 5 tRNA(gly) + tRNA(ile) + 15 tRNA(leu) + 6 tRNA(lys) + 3 tRNA(met) + 4 tRNA(phe) + 5 tRNA(pro) + 9 tRNA(ser) + 10 tRNA(thr) + tRNA(trp) + 5 tRNA(tyr) + 7 tRNA(val)  (cytosol)
   Genes: APOC2 Closed in the default model.

9. MAR05159
   297 ATP + 3 glycyl-tRNA(gly) + 298 H2O + 15 L-alanyl-tRNA(ala) + 4 L-arginyl-tRNA(arg) + 7 L-aspartyl-tRNA(asp) + 6 L-glutaminyl-tRNA(gln) + 5 L-glutamyl-tRNA(glu) + L-histidyl-tRNA(his) + 11 L-leucyl-tRNA(leu) + 6 L-lysyl-tRNA(lys) + 3 L-methionyl-tRNA(met) + 4 L-phenylalanyl-tRNA(phe) + 3 L-prolyl-tRNA(pro) + 12 L-seryl-tRNA(ser) + 5 L-threonyl-tRNA(thr) + 3 L-tryptophanyl-tRNA(trp) + 2 L-tyrosyl-tRNA(tyr) + 9 L-valyl-tRNA(val) => 297 ADP + apoC3 + 394 H+ + 297 Pi + 15 tRNA(ala) + 4 tRNA(arg) + 7 tRNA(asp) + 6 tRNA(gln) + 5 tRNA(glu) + 3 tRNA(gly) + tRNA(his) + 11 tRNA(leu) + 6 tRNA(lys) + 3 tRNA(met) + 4 tRNA(phe) + 3 tRNA(pro) + 12 tRNA(ser) + 5 tRNA(thr) + 3 tRNA(trp) + 2 tRNA(tyr) + 9 tRNA(val)  (cytosol)
   Genes: APOC3 Closed in the default model.

10. MAR05160
   8022 ATP + 262 glycyl-tRNA(gly) + 8023 H2O + 134 L-alanyl-tRNA(ala) + 134 L-arginyl-tRNA(arg) + 138 L-asparaginyl-tRNA(asn) + 176 L-aspartyl-tRNA(asp) + 48 L-cysteinyl-tRNA(cys) + 110 L-glutaminyl-tRNA(gln) + 186 L-glutamyl-tRNA(glu) + 62 L-histidyl-tRNA(his) + 104 L-isoleucyl-tRNA(ile) + 166 L-leucyl-tRNA(leu) + 154 L-lysyl-tRNA(lys) + 48 L-methionyl-tRNA(met) + 98 L-phenylalanyl-tRNA(phe) + 114 L-prolyl-tRNA(pro) + 278 L-seryl-tRNA(ser) + 182 L-threonyl-tRNA(thr) + 60 L-tryptophanyl-tRNA(trp) + 98 L-tyrosyl-tRNA(tyr) + 122 L-valyl-tRNA(val) => 8022 ADP + fibrinogen + 10622 H+ + 8022 Pi + 134 tRNA(ala) + 134 tRNA(arg) + 138 tRNA(asn) + 176 tRNA(asp) + 48 tRNA(cys) + 110 tRNA(gln) + 186 tRNA(glu) + 262 tRNA(gly) + 62 tRNA(his) + 104 tRNA(ile) + 166 tRNA(leu) + 154 tRNA(lys) + 48 tRNA(met) + 98 tRNA(phe) + 114 tRNA(pro) + 278 tRNA(ser) + 182 tRNA(thr) + 60 tRNA(trp) + 98 tRNA(tyr) + 122 tRNA(val)  (cytosol)
   Genes: FGA Closed in the default model.

11. MAR05161
   1218 ATP + 31 glycyl-tRNA(gly) + 1219 H2O + 30 L-alanyl-tRNA(ala) + 9 L-arginyl-tRNA(arg) + 21 L-asparaginyl-tRNA(asn) + 25 L-aspartyl-tRNA(asp) + 12 L-cysteinyl-tRNA(cys) + 17 L-glutaminyl-tRNA(gln) + 25 L-glutamyl-tRNA(glu) + 13 L-histidyl-tRNA(his) + 18 L-isoleucyl-tRNA(ile) + 31 L-leucyl-tRNA(leu) + 35 L-lysyl-tRNA(lys) + 5 L-methionyl-tRNA(met) + 8 L-phenylalanyl-tRNA(phe) + 21 L-prolyl-tRNA(pro) + 18 L-seryl-tRNA(ser) + 22 L-threonyl-tRNA(thr) + 8 L-tryptophanyl-tRNA(trp) + 21 L-tyrosyl-tRNA(tyr) + 36 L-valyl-tRNA(val) => 1218 ADP + 1618 H+ + haptoglobin + 1218 Pi + 30 tRNA(ala) + 9 tRNA(arg) + 21 tRNA(asn) + 25 tRNA(asp) + 12 tRNA(cys) + 17 tRNA(gln) + 25 tRNA(glu) + 31 tRNA(gly) + 13 tRNA(his) + 18 tRNA(ile) + 31 tRNA(leu) + 35 tRNA(lys) + 5 tRNA(met) + 8 tRNA(phe) + 21 tRNA(pro) + 18 tRNA(ser) + 22 tRNA(thr) + 8 tRNA(trp) + 21 tRNA(tyr) + 36 tRNA(val)  (cytosol) Closed in the default model.

12. MAR05162
   2430 ATP + 62 glycyl-tRNA(gly) + 2431 H2O + 37 L-alanyl-tRNA(ala) + 42 L-arginyl-tRNA(arg) + 40 L-asparaginyl-tRNA(asn) + 36 L-aspartyl-tRNA(asp) + 48 L-cysteinyl-tRNA(cys) + 31 L-glutaminyl-tRNA(gln) + 56 L-glutamyl-tRNA(glu) + 24 L-histidyl-tRNA(his) + 22 L-isoleucyl-tRNA(ile) + 48 L-leucyl-tRNA(leu) + 49 L-lysyl-tRNA(lys) + 11 L-methionyl-tRNA(met) + 21 L-phenylalanyl-tRNA(phe) + 69 L-prolyl-tRNA(pro) + 56 L-seryl-tRNA(ser) + 61 L-threonyl-tRNA(thr) + 19 L-tryptophanyl-tRNA(trp) + 30 L-tyrosyl-tRNA(tyr) + 48 L-valyl-tRNA(val) => 2430 ADP + 3239 H+ + 2430 Pi + plasminogen + 37 tRNA(ala) + 42 tRNA(arg) + 40 tRNA(asn) + 36 tRNA(asp) + 48 tRNA(cys) + 31 tRNA(gln) + 56 tRNA(glu) + 62 tRNA(gly) + 24 tRNA(his) + 22 tRNA(ile) + 48 tRNA(leu) + 49 tRNA(lys) + 11 tRNA(met) + 21 tRNA(phe) + 69 tRNA(pro) + 56 tRNA(ser) + 61 tRNA(thr) + 19 tRNA(trp) + 30 tRNA(tyr) + 48 tRNA(val)  (cytosol)
   Genes: PLG Closed in the default model.

13. MAR05163
   1866 ATP + 49 glycyl-tRNA(gly) + 1867 H2O + 42 L-alanyl-tRNA(ala) + 44 L-arginyl-tRNA(arg) + 25 L-asparaginyl-tRNA(asn) + 35 L-aspartyl-tRNA(asp) + 26 L-cysteinyl-tRNA(cys) + 26 L-glutaminyl-tRNA(gln) + 51 L-glutamyl-tRNA(glu) + 13 L-histidyl-tRNA(his) + 22 L-isoleucyl-tRNA(ile) + 51 L-leucyl-tRNA(leu) + 29 L-lysyl-tRNA(lys) + 9 L-methionyl-tRNA(met) + 21 L-phenylalanyl-tRNA(phe) + 33 L-prolyl-tRNA(pro) + 38 L-seryl-tRNA(ser) + 36 L-threonyl-tRNA(thr) + 14 L-tryptophanyl-tRNA(trp) + 21 L-tyrosyl-tRNA(tyr) + 37 L-valyl-tRNA(val) => 1866 ADP + 2475 H+ + 1866 Pi + prothrombin + 42 tRNA(ala) + 44 tRNA(arg) + 25 tRNA(asn) + 35 tRNA(asp) + 26 tRNA(cys) + 26 tRNA(gln) + 51 tRNA(glu) + 49 tRNA(gly) + 13 tRNA(his) + 22 tRNA(ile) + 51 tRNA(leu) + 29 tRNA(lys) + 9 tRNA(met) + 21 tRNA(phe) + 33 tRNA(pro) + 38 tRNA(ser) + 36 tRNA(thr) + 14 tRNA(trp) + 21 tRNA(tyr) + 37 tRNA(val)  (cytosol)
   Genes: F2 Closed in the default model.

14. MAR05164
   2094 ATP + 52 glycyl-tRNA(gly) + 2095 H2O + 61 L-alanyl-tRNA(ala) + 27 L-arginyl-tRNA(arg) + 34 L-asparaginyl-tRNA(asn) + 45 L-aspartyl-tRNA(asp) + 40 L-cysteinyl-tRNA(cys) + 17 L-glutaminyl-tRNA(gln) + 42 L-glutamyl-tRNA(glu) + 19 L-histidyl-tRNA(his) + 15 L-isoleucyl-tRNA(ile) + 65 L-leucyl-tRNA(leu) + 58 L-lysyl-tRNA(lys) + 10 L-methionyl-tRNA(met) + 28 L-phenylalanyl-tRNA(phe) + 32 L-prolyl-tRNA(pro) + 41 L-seryl-tRNA(ser) + 30 L-threonyl-tRNA(thr) + 8 L-tryptophanyl-tRNA(trp) + 26 L-tyrosyl-tRNA(tyr) + 48 L-valyl-tRNA(val) => MAM00186c + 2094 ADP + 2790 H+ + 2094 Pi + 61 tRNA(ala) + 27 tRNA(arg) + 34 tRNA(asn) + 45 tRNA(asp) + 40 tRNA(cys) + 17 tRNA(gln) + 42 tRNA(glu) + 52 tRNA(gly) + 19 tRNA(his) + 15 tRNA(ile) + 65 tRNA(leu) + 58 tRNA(lys) + 10 tRNA(met) + 28 tRNA(phe) + 32 tRNA(pro) + 41 tRNA(ser) + 30 tRNA(thr) + 8 tRNA(trp) + 26 tRNA(tyr) + 48 tRNA(val)  (cytosol)
   Genes: TFRC

15. MAR05165
   951 ATP + 18 glycyl-tRNA(gly) + 952 H2O + 39 L-alanyl-tRNA(ala) + 34 L-arginyl-tRNA(arg) + L-asparaginyl-tRNA(asn) + 11 L-aspartyl-tRNA(asp) + 2 L-cysteinyl-tRNA(cys) + 32 L-glutaminyl-tRNA(gln) + 40 L-glutamyl-tRNA(glu) + 2 L-histidyl-tRNA(his) + 2 L-isoleucyl-tRNA(ile) + 41 L-leucyl-tRNA(leu) + 13 L-lysyl-tRNA(lys) + 8 L-methionyl-tRNA(met) + 4 L-phenylalanyl-tRNA(phe) + 8 L-prolyl-tRNA(pro) + 14 L-seryl-tRNA(ser) + 12 L-threonyl-tRNA(thr) + 8 L-tryptophanyl-tRNA(trp) + 4 L-tyrosyl-tRNA(tyr) + 24 L-valyl-tRNA(val) => 951 ADP + apoE + 1264 H+ + 951 Pi + 39 tRNA(ala) + 34 tRNA(arg) + tRNA(asn) + 11 tRNA(asp) + 2 tRNA(cys) + 32 tRNA(gln) + 40 tRNA(glu) + 18 tRNA(gly) + 2 tRNA(his) + 2 tRNA(ile) + 41 tRNA(leu) + 13 tRNA(lys) + 8 tRNA(met) + 4 tRNA(phe) + 8 tRNA(pro) + 14 tRNA(ser) + 12 tRNA(thr) + 8 tRNA(trp) + 4 tRNA(tyr) + 24 tRNA(val)  (cytosol)
   Genes: APOE

16. MAR05166, EC 3.4.24.19
   801 ATP + 11 glycyl-tRNA(gly) + 802 H2O + 23 L-alanyl-tRNA(ala) + 17 L-arginyl-tRNA(arg) + 5 L-asparaginyl-tRNA(asn) + 16 L-aspartyl-tRNA(asp) + 19 L-glutaminyl-tRNA(gln) + 30 L-glutamyl-tRNA(glu) + 6 L-histidyl-tRNA(his) + 41 L-leucyl-tRNA(leu) + 22 L-lysyl-tRNA(lys) + 4 L-methionyl-tRNA(met) + 8 L-phenylalanyl-tRNA(phe) + 10 L-prolyl-tRNA(pro) + 16 L-seryl-tRNA(ser) + 12 L-threonyl-tRNA(thr) + 5 L-tryptophanyl-tRNA(trp) + 7 L-tyrosyl-tRNA(tyr) + 15 L-valyl-tRNA(val) => 801 ADP + apoA1 + 1061 H+ + 801 Pi + 23 tRNA(ala) + 17 tRNA(arg) + 5 tRNA(asn) + 16 tRNA(asp) + 19 tRNA(gln) + 30 tRNA(glu) + 11 tRNA(gly) + 6 tRNA(his) + 41 tRNA(leu) + 22 tRNA(lys) + 4 tRNA(met) + 8 tRNA(phe) + 10 tRNA(pro) + 16 tRNA(ser) + 12 tRNA(thr) + 5 tRNA(trp) + 7 tRNA(tyr) + 15 tRNA(val)  (cytosol)
   Genes: BMP1 Closed in the default model.

17. MAR05167
   315 ATP + 5 glycyl-tRNA(gly) + 316 H2O + 8 L-alanyl-tRNA(ala) + 3 L-asparaginyl-tRNA(asn) + 7 L-aspartyl-tRNA(asp) + 5 L-cysteinyl-tRNA(cys) + 5 L-glutaminyl-tRNA(gln) + 10 L-glutamyl-tRNA(glu) + L-histidyl-tRNA(his) + 4 L-isoleucyl-tRNA(ile) + 6 L-leucyl-tRNA(leu) + 12 L-lysyl-tRNA(lys) + 3 L-methionyl-tRNA(met) + 9 L-phenylalanyl-tRNA(phe) + 3 L-prolyl-tRNA(pro) + 7 L-seryl-tRNA(ser) + 4 L-threonyl-tRNA(thr) + L-tryptophanyl-tRNA(trp) + L-tyrosyl-tRNA(tyr) + 11 L-valyl-tRNA(val) => 315 ADP + 415 H+ + 315 Pi + thioredoxin + 8 tRNA(ala) + 3 tRNA(asn) + 7 tRNA(asp) + 5 tRNA(cys) + 5 tRNA(gln) + 10 tRNA(glu) + 5 tRNA(gly) + tRNA(his) + 4 tRNA(ile) + 6 tRNA(leu) + 12 tRNA(lys) + 3 tRNA(met) + 9 tRNA(phe) + 3 tRNA(pro) + 7 tRNA(ser) + 4 tRNA(thr) + tRNA(trp) + tRNA(tyr) + 11 tRNA(val)  (cytosol)
   Evidence: PMID 14702039, 15164053, 16097034, 1874447, 1998498, 2176490, 2785919, 3170595 Closed in the default model.

18. MAR05168
   498 ATP + 10 glycyl-tRNA(gly) + 499 H2O + 11 L-alanyl-tRNA(ala) + 9 L-arginyl-tRNA(arg) + 4 L-asparaginyl-tRNA(asn) + 12 L-aspartyl-tRNA(asp) + 3 L-cysteinyl-tRNA(cys) + 10 L-glutaminyl-tRNA(gln) + 6 L-glutamyl-tRNA(glu) + 3 L-histidyl-tRNA(his) + 9 L-isoleucyl-tRNA(ile) + 15 L-leucyl-tRNA(leu) + 11 L-lysyl-tRNA(lys) + 4 L-methionyl-tRNA(met) + 6 L-phenylalanyl-tRNA(phe) + 12 L-prolyl-tRNA(pro) + 8 L-seryl-tRNA(ser) + 12 L-threonyl-tRNA(thr) + 2 L-tryptophanyl-tRNA(trp) + 2 L-tyrosyl-tRNA(tyr) + 17 L-valyl-tRNA(val) => 498 ADP + 666 H+ + mitothioredoxin + 498 Pi + 11 tRNA(ala) + 9 tRNA(arg) + 4 tRNA(asn) + 12 tRNA(asp) + 3 tRNA(cys) + 10 tRNA(gln) + 6 tRNA(glu) + 10 tRNA(gly) + 3 tRNA(his) + 9 tRNA(ile) + 15 tRNA(leu) + 11 tRNA(lys) + 4 tRNA(met) + 6 tRNA(phe) + 12 tRNA(pro) + 8 tRNA(ser) + 12 tRNA(thr) + 2 tRNA(trp) + 2 tRNA(tyr) + 17 tRNA(val)  (cytosol)
   Evidence: PMID 10591208, 12032145, 12080052, 15461802, 15489334, 16195549 Closed in the default model.

19. MAR05169
   855 ATP + 21 glycyl-tRNA(gly) + 856 H2O + 21 L-alanyl-tRNA(ala) + 20 L-arginyl-tRNA(arg) + 11 L-asparaginyl-tRNA(asn) + 10 L-aspartyl-tRNA(asp) + 5 L-cysteinyl-tRNA(cys) + 17 L-glutaminyl-tRNA(gln) + 22 L-glutamyl-tRNA(glu) + 6 L-histidyl-tRNA(his) + 10 L-isoleucyl-tRNA(ile) + 31 L-leucyl-tRNA(leu) + 19 L-lysyl-tRNA(lys) + 12 L-methionyl-tRNA(met) + 6 L-phenylalanyl-tRNA(phe) + 12 L-prolyl-tRNA(pro) + 20 L-seryl-tRNA(ser) + 12 L-threonyl-tRNA(thr) + 5 L-tryptophanyl-tRNA(trp) + 4 L-tyrosyl-tRNA(tyr) + 21 L-valyl-tRNA(val) => 855 ADP + 1147 H+ + 855 Pi + STAR + 21 tRNA(ala) + 20 tRNA(arg) + 11 tRNA(asn) + 10 tRNA(asp) + 5 tRNA(cys) + 17 tRNA(gln) + 22 tRNA(glu) + 21 tRNA(gly) + 6 tRNA(his) + 10 tRNA(ile) + 31 tRNA(leu) + 19 tRNA(lys) + 12 tRNA(met) + 6 tRNA(phe) + 12 tRNA(pro) + 20 tRNA(ser) + 12 tRNA(thr) + 5 tRNA(trp) + 4 tRNA(tyr) + 21 tRNA(val)  (cytosol) Closed in the default model.

20. MAR05170
   579 ATP + 13 glycyl-tRNA(gly) + 580 H2O + 10 L-alanyl-tRNA(ala) + 4 L-arginyl-tRNA(arg) + 3 L-asparaginyl-tRNA(asn) + 9 L-aspartyl-tRNA(asp) + 8 L-cysteinyl-tRNA(cys) + 4 L-glutaminyl-tRNA(gln) + 11 L-glutamyl-tRNA(glu) + 3 L-histidyl-tRNA(his) + 12 L-isoleucyl-tRNA(ile) + 28 L-leucyl-tRNA(leu) + 11 L-lysyl-tRNA(lys) + 4 L-methionyl-tRNA(met) + 5 L-phenylalanyl-tRNA(phe) + 19 L-prolyl-tRNA(pro) + 20 L-seryl-tRNA(ser) + 10 L-threonyl-tRNA(thr) + 3 L-tryptophanyl-tRNA(trp) + 4 L-tyrosyl-tRNA(tyr) + 12 L-valyl-tRNA(val) => 579 ADP + GM2A + 767 H+ + 579 Pi + 10 tRNA(ala) + 4 tRNA(arg) + 3 tRNA(asn) + 9 tRNA(asp) + 8 tRNA(cys) + 4 tRNA(gln) + 11 tRNA(glu) + 13 tRNA(gly) + 3 tRNA(his) + 12 tRNA(ile) + 28 tRNA(leu) + 11 tRNA(lys) + 4 tRNA(met) + 5 tRNA(phe) + 19 tRNA(pro) + 20 tRNA(ser) + 10 tRNA(thr) + 3 tRNA(trp) + 4 tRNA(tyr) + 12 tRNA(val)  (cytosol) Closed in the default model.

21. MAR05171
   975 ATP + 28 glycyl-tRNA(gly) + 976 H2O + 38 L-alanyl-tRNA(ala) + 23 L-arginyl-tRNA(arg) + 5 L-asparaginyl-tRNA(asn) + 14 L-aspartyl-tRNA(asp) + 6 L-cysteinyl-tRNA(cys) + 7 L-glutaminyl-tRNA(gln) + 15 L-glutamyl-tRNA(glu) + 10 L-histidyl-tRNA(his) + 6 L-isoleucyl-tRNA(ile) + 37 L-leucyl-tRNA(leu) + 14 L-lysyl-tRNA(lys) + 14 L-methionyl-tRNA(met) + 10 L-phenylalanyl-tRNA(phe) + 26 L-prolyl-tRNA(pro) + 25 L-seryl-tRNA(ser) + 10 L-threonyl-tRNA(thr) + 3 L-tryptophanyl-tRNA(trp) + 14 L-tyrosyl-tRNA(tyr) + 20 L-valyl-tRNA(val) => 975 ADP + apocytochrome-C + 1308 H+ + 975 Pi + 38 tRNA(ala) + 23 tRNA(arg) + 5 tRNA(asn) + 14 tRNA(asp) + 6 tRNA(cys) + 7 tRNA(gln) + 15 tRNA(glu) + 28 tRNA(gly) + 10 tRNA(his) + 6 tRNA(ile) + 37 tRNA(leu) + 14 tRNA(lys) + 14 tRNA(met) + 10 tRNA(phe) + 26 tRNA(pro) + 25 tRNA(ser) + 10 tRNA(thr) + 3 tRNA(trp) + 14 tRNA(tyr) + 20 tRNA(val)  (cytosol) Closed in the default model.

22. MAR05172
   1050 ATP + 18 glycyl-tRNA(gly) + 1051 H2O + 22 L-alanyl-tRNA(ala) + 12 L-arginyl-tRNA(arg) + 12 L-asparaginyl-tRNA(asn) + 26 L-aspartyl-tRNA(asp) + 6 L-cysteinyl-tRNA(cys) + 14 L-glutaminyl-tRNA(gln) + 15 L-glutamyl-tRNA(glu) + 9 L-histidyl-tRNA(his) + 12 L-isoleucyl-tRNA(ile) + 39 L-leucyl-tRNA(leu) + 18 L-lysyl-tRNA(lys) + 8 L-methionyl-tRNA(met) + 20 L-phenylalanyl-tRNA(phe) + 15 L-prolyl-tRNA(pro) + 31 L-seryl-tRNA(ser) + 25 L-threonyl-tRNA(thr) + 7 L-tryptophanyl-tRNA(trp) + 13 L-tyrosyl-tRNA(tyr) + 28 L-valyl-tRNA(val) => 1050 ADP + glycogenin + 1389 H+ + 1050 Pi + 22 tRNA(ala) + 12 tRNA(arg) + 12 tRNA(asn) + 26 tRNA(asp) + 6 tRNA(cys) + 14 tRNA(gln) + 15 tRNA(glu) + 18 tRNA(gly) + 9 tRNA(his) + 12 tRNA(ile) + 39 tRNA(leu) + 18 tRNA(lys) + 8 tRNA(met) + 20 tRNA(phe) + 15 tRNA(pro) + 31 tRNA(ser) + 25 tRNA(thr) + 7 tRNA(trp) + 13 tRNA(tyr) + 28 tRNA(val)  (cytosol)
   Evidence: PMID 10395894, 10721716, 15489334, 8602861, 8661012 Closed in the default model.

23. MAR05174
   1425 ATP + 32 glycyl-tRNA(gly) + 1426 H2O + 34 L-alanyl-tRNA(ala) + 22 L-arginyl-tRNA(arg) + 20 L-asparaginyl-tRNA(asn) + 22 L-aspartyl-tRNA(asp) + 10 L-cysteinyl-tRNA(cys) + 13 L-glutaminyl-tRNA(gln) + 31 L-glutamyl-tRNA(glu) + 16 L-histidyl-tRNA(his) + 25 L-isoleucyl-tRNA(ile) + 38 L-leucyl-tRNA(leu) + 35 L-lysyl-tRNA(lys) + 7 L-methionyl-tRNA(met) + 21 L-phenylalanyl-tRNA(phe) + 20 L-prolyl-tRNA(pro) + 43 L-seryl-tRNA(ser) + 25 L-threonyl-tRNA(thr) + 9 L-tryptophanyl-tRNA(trp) + 17 L-tyrosyl-tRNA(tyr) + 35 L-valyl-tRNA(val) => 1425 ADP + 1904 H+ + LPL + 1425 Pi + 34 tRNA(ala) + 22 tRNA(arg) + 20 tRNA(asn) + 22 tRNA(asp) + 10 tRNA(cys) + 13 tRNA(gln) + 31 tRNA(glu) + 32 tRNA(gly) + 16 tRNA(his) + 25 tRNA(ile) + 38 tRNA(leu) + 35 tRNA(lys) + 7 tRNA(met) + 21 tRNA(phe) + 20 tRNA(pro) + 43 tRNA(ser) + 25 tRNA(thr) + 9 tRNA(trp) + 17 tRNA(tyr) + 35 tRNA(val)  (cytosol) Closed in the default model.

24. PROTEIN_BS
   0.6 alanine + 0.377 arginine + 0.2881 asparagine + 0.359 aspartate + 0.145 cysteine + 0.386 glutamate + 0.322 glutamine + 0.538 glycine + 0.143 histidine + 0.324 isoleucine + 0.564 leucine + 0.57 lysine + 0.138 methionine + 0.219 phenylalanine + 0.313 proline + 0.43 serine + 0.386 threonine + 0.044 tryptophan + 0.182 tyrosine + 0.416 valine => [protein]  (cytosol)

Genes: ALB, SERPINA3, SERPINA1, APOB, APOC1, APOC2, APOC3, FGA, PLG, F2, TFRC, APOE, BMP1